Phenylalanine metabolism in Staphylococcus epidermidis BCM HMP0060
Subsystem of AGORA2 Staphylococcus epidermidis BCM HMP0060, a genome-scale metabolic model of Staphylococcus epidermidis BCM HMP0060, version 2.01. It holds 12 reactions and 16 genes.

- D-Erythrose 4-phosphate + H2O + Phosphoenolpyruvate -> 2-Dehydro-3-deoxy-D-arabino-heptonate 7-phosphate + phosphate in the cytosol. 3-deoxy-D-arabino-heptulosonate 7-phosphate synthetase (EC 4.1.2.15), encoded by unknown genes and HMPREF0789_RS02225. MetaNetX MNXR1486.
- 2-Dehydro-3-deoxy-D-arabino-heptonate 7-phosphate -> 3-Dehydroquinate + phosphate in the cytosol. 3-dehydroquinate synthase (EC 4.2.3.4), encoded by HMPREF0789_RS03345 or aroB. MetaNetX MNXR1594.
- 3-Dehydroquinate -> 3-Dehydroshikimate + H2O in the cytosol. 3-dehydroquinate dehydratase, irreversible (EC 4.2.1.10), encoded by HMPREF0789_RS06320. MetaNetX MNXR55233.
- 3-Dehydroshikimate + H+ + NADPH <-> NADP+ + Shikimate in the cytosol. shikimate dehydrogenase (EC 1.1.1.25), encoded by HMPREF0789_RS02760 or aroE. MetaNetX MNXR55917.
- ATP + Shikimate -> ADP + H+ + Shikimate 5-phosphate in the cytosol. shikimate kinase (EC 2.7.1.71), encoded by 525374.3.1566_1.peg. MetaNetX MNXR4842.
- Phosphoenolpyruvate + Shikimate 5-phosphate <-> 5-O-(1-Carboxyvinyl)-3-phosphoshikimate + phosphate in the cytosol. 3-phosphoshikimate 1-carboxyvinyltransferase (EC 2.5.1.19), encoded by 525374.3.1501_6.peg. MetaNetX MNXR4464.
- 5-O-(1-Carboxyvinyl)-3-phosphoshikimate -> chorismate + phosphate in the cytosol. chorismate synthase (EC 4.2.3.5), encoded by 525374.3.1503.peg. MetaNetX MNXR1160.
- chorismate -> Prephenate in the cytosol. chorismate mutase (EC 5.4.99.5), encoded by 525374.3.1747_10.peg. MetaNetX MNXR1159.
- L-Arogenate + Oxaloacetate <-> L-aspartate + Prephenate in the cytosol. L-arogenate:2-oxoglutarate aminotransferase (EC 2.6.1.57), encoded by 525374.3.1979_17_20.peg or 525374.3.1979_17_20.peg or 525374.3.2117_21.peg or 525374.3.2322_17.peg or 525374.3.2332_21.peg. MetaNetX MNXR8691.
- H+ + Prephenate -> CO2 + H2O + keto-phenylpyruvate in the cytosol. prephenate dehydratase (EC 4.2.1.51), encoded by 525374.3.2137_13.peg. MetaNetX MNXR4404.
- 2-Oxoglutarate + D-Phenylalanine <-> D-Glutamate + keto-phenylpyruvate in the cytosol. D-Phenylalanine:2-oxoglutarate aminotransferase, encoded by dat.
- 2-Oxoglutarate + L-phenylalanine <-> L-glutamate + keto-phenylpyruvate in the cytosol. Phenylalanine Transaminase (EC 2.6.1.1, 2.6.1.42, 2.6.1.5, 2.6.1.57, 2.6.1.58, 2.6.1.9), encoded by 525374.3.1979_17_20.peg or 525374.3.1979_17_20.peg or 525374.3.2117_21.peg or 525374.3.2322_17.peg or 525374.3.2332_21.peg. Rhea 25155; KEGG R00694; MetaNetX MNXR102631.

Genes: 525374.3.1747_10.peg, 525374.3.1503.peg, HMPREF0789_RS02225, HMPREF0789_RS03345, aroB, HMPREF0789_RS06320, 525374.3.1979_17_20.peg, 525374.3.2117_21.peg, 525374.3.2322_17.peg, 525374.3.2332_21.peg, dat, 525374.3.2137_13.peg, 525374.3.1501_6.peg, HMPREF0789_RS02760, aroE, 525374.3.1566_1.peg